Riboflavin metabolism in Nitrosococcus watsoni (strain C-113)
Subsystem of Path2Models BMID000000141371, a genome-scale metabolic model of Nitrosococcus watsoni (strain C-113). It holds 12 reactions and 12 genes.
The model assigns no subsystems; reactions are grouped by the KEGG pathway of their KEGG reaction, so a group may be only a fragment of its pathway. Arrows are two-way because the pipeline did not curate directions.

- H(+) + ATP + flavin mononucleotide <=> diphosphate(3-) + FAD in the intracellular. ATP:FMN adenylyltransferase (EC 2.7.7.2), encoded by Nwat_1064 or MetaCyc_GHXU_1088_MONOMER.
- 3 H2O + GTP <=> 2 H(+) + diphosphate(3-) + formate + 2,5-diamino-4-hydroxy-6-(5-phosphonatoribosylamino)pyrimidine(3-) in the intracellular. GTP 7,8-8,9-dihydrolase (diphosphate-forming) (EC 3.5.4.25), encoded by Nwat_1075 or MetaCyc_GHXU_1099_MONOMER.
- H(+) + H2O + 2,5-diamino-4-hydroxy-6-(5-phosphonatoribosylamino)pyrimidine(3-) <=> NH4(+) + 5-amino-6-(5-phospho-D-ribosylamino)uracil in the intracellular. 2,5-Diamino-6-hydroxy-4-(5-phosphoribosylamino)-pyrimidine 2-aminohydrolase (EC 3.5.4.26), encoded by Nwat_1073 or MetaCyc_GHXU_1097_MONOMER.
- H(+) + 5-amino-6-(5-phospho-D-ribosylamino)uracil + NADPH <=> 5-amino-6-(5-phospho-D-ribitylamino)uracil + NADP(+) in the intracellular. 5-amino-6-(5-phosphoribitylamino)uracil:NADP+ 1'-oxidoreductase (EC 1.1.1.193), encoded by Nwat_1073 or MetaCyc_GHXU_1097_MONOMER.
- 5-amino-6-(D-ribitylamino)uracil + phosphate <=> 5-amino-6-(5-phospho-D-ribitylamino)uracil + H2O in the intracellular. R07280 (EC 3.1.3.-), no gene assigned.
- 2 H(+) + flavin mononucleotide + NADPH <=> FMNH2 + NADP(+) in the intracellular. FMNH2:NADP+ oxidoreductase (EC 1.5.1.-, 1.5.1.29, 1.5.1.38, 1.5.1.39), encoded by MetaCyc_GHXU_2647_MONOMER.
- 2 H(+) + NADH(2-) + flavin mononucleotide <=> FMNH2 + NAD(+) in the intracellular. FMNH2:NAD+ oxidoreductase (EC 1.5.1.-, 1.5.1.29, 1.5.1.39, 1.5.1.41, 1.5.1.42), encoded by MetaCyc_GHXU_1334_MONOMER.
- H(+) + 1-deoxy-L-glycero-tetrulose 4-phosphate + formate <=> D-ribulose 5-phosphate(2-) in the intracellular. D-ribulose 5-phosphate formate-lyase (L-3,4-dihydroxybutan-2-one 4-phosphate-forming) (EC 4.1.99.12), encoded by Nwat_1075 or MetaCyc_GHXU_1099_MONOMER.
- H(+) + flavin mononucleotide + ADP <=> riboflavin + ATP in the intracellular. ATP:riboflavin 5'-phosphotransferase (EC 2.7.1.26), encoded by Nwat_1064 or MetaCyc_GHXU_1088_MONOMER.
- H(+) + riboflavin + 5-amino-6-(D-ribitylamino)uracil <=> H(+) + 2 6,7-dimethyl-8-(1-D-ribityl)lumazine in the intracellular. 6,7-Dimethyl-8-(1-D-ribityl)lumazine:6,7-dimethyl-8-(1-D-ribityl)lumazine 2,3-butanediyltransferase (EC 2.5.1.9), encoded by Nwat_1074 or MetaCyc_GHXU_1098_MONOMER or MetaCyc_GHXU_2355_MONOMER.
- H(+) + 6,7-dimethyl-8-(1-D-ribityl)lumazine + 2 H2O + phosphate <=> H(+) + 1-deoxy-L-glycero-tetrulose 4-phosphate + 5-amino-6-(D-ribitylamino)uracil in the intracellular. 5-amino-6-(D-ribitylamino)uracil butanedionetransferase (EC 2.5.1.78, 2.5.1.9), encoded by Nwat_2308 or MetaCyc_GHXU_2355_MONOMER.
- H(+) + CDP + flavin mononucleotide <=> riboflavin + CTP(3-) in the intracellular. CTP:riboflavin 5'-phosphotransferase (EC 2.7.1.161), encoded by Nwat_1064.